One subsystem of EMBL GEMs Pseudomonas aeruginosa PAO1, a genome-scale metabolic model of Pseudomonas aeruginosa PAO1: 5 reactions and 2 genes.
The model file names no subsystems; reactions are grouped by the subsystem or pathway that their identifiers have in BiGG, VMH, KEGG or MetaCyc, so a group may be only a fragment of its pathway.

- ATP + CoA + 4 H+ + Benzoate → AMP + Diphosphate + Benzoyl-CoA in the cytosol. Benzoate CoA ligase (EC 6.2.1.25), encoded by pqsA [NP_249687_1].
- CoA + 4 H+ + O-Succinylbenzoyl-CoA ⇌ Succinyl-CoA + Benzoyl-CoA in the cytosol. Benzoylsuccinyl-CoA thiolase, no gene assigned.
- 4 H+ + Succinyl-CoA + Benzoate ⇌ Succinate + Benzoyl-CoA in the cytosol. Succinyl:benzoate CoA transferase, encoded by PA5475 [NP_254162_1].
- 4-Hydroxybenzoate + Succinyl-CoA ⇌ Succinate + 4 hydroxybenoyl CoA in the cytosol. Succinyl:4-hydroxybenzoate CoA transferase, encoded by PA5475 [NP_254162_1].
- 4-Hydroxybenzoate + ATP + CoA → AMP + Diphosphate + 4 hydroxybenoyl CoA in the cytosol. 4-hydroxybenzoate--coenzyme A ligase (EC 6.2.1.27), encoded by pqsA [NP_249687_1].

Subsystem: Aromatic Compound degradation